One subsystem of TBepi2973_SEED_model (celawson87/reverseEcology), a genome-scale metabolic model of an organism or community that the file does not name: 6 reactions and 6 genes.
The model file names no subsystems; reactions are grouped by the subsystem or pathway that their identifiers have in BiGG, VMH, KEGG or MetaCyc, so a group may be only a fragment of its pathway.

1. Deamino-NAD+:ammonia ligase (AMP-forming), EC 6.3.1.5
   ATP + NH3 + Deamido-NAD → AMP + NAD + PPi  (cytosol_0)
   Genes: TBepi2973_CDS_1891

2. Nicotinate D-ribonucleoside:orthophosphate ribosyltransferase, EC 2.4.2.1
   Nicotinate D-ribonucleoside + Phosphate ⇌ Ribose 1-phosphate + Niacin  (cytosol_0)
   Genes: TBepi2973_CDS_1814

3. N-Ribosylnicotinamide:orthophosphate ribosyltransferase, EC 2.4.2.1
   Phosphate + N-Ribosylnicotinamide ⇌ Ribose 1-phosphate + Nicotinamide  (cytosol_0)
   Genes: TBepi2973_CDS_1814

4. NADPH:NAD+ oxidoreductase (B-specific), EC 1.6.1.2
   NAD + NADPH ⇌ NADP + NADH  (cytosol_0)
   Genes: (TBepi2973_CDS_1450 or TBepi2973_CDS_1449) or TBepi2973_CDS_1448

5. ATP:NAD+ 2'-phosphotransferase, EC 2.7.1.23
   ATP + NAD ⇌ NADP + ADP  (cytosol_0)
   Genes: TBepi2973_CDS_2027

6. Deamido-NAD+:L-glutamine amido-ligase (AMP-forming), EC 6.3.5.1
   ATP + H2O + Deamido-NAD + L-Glutamine → AMP + NAD + PPi + L-Glutamate  (cytosol_0)
   Genes: TBepi2973_CDS_1891

Subsystem: Nicotinate and nicotinamide metabolism